One subsystem of 1502.338 (emmamglass/PATHGENN), a genome-scale metabolic model of Clostridium perfringens: 16 reactions and 24 genes.
The model file names no subsystems; reactions are grouped by the subsystem or pathway that their identifiers have in BiGG, VMH, KEGG or MetaCyc, so a group may be only a fragment of its pathway.
Identifiers like cpe:CPE0185 are KEGG genes, often of other species, which seem to stand in for this genome's matching genes.

reaction | equation | compartment | EC | gene rule | PMID
N-Acetylneuraminate pyruvate-lyase (N-acetyl-D-mannosamine-forming) | 5-acetamido-3,5-dideoxy-D-glycero-beta-D-galacto-non-2-ulopyranosonate ⇌ Pyruvate + N-Acetyl-D-mannosamine | cytosol | 4.1.3.3 | cpe:CPE0185 | -
chitobiose N-acetylglucosaminohydrolase | Chitobiose + H2O ⇌ 2 N-Acetyl-beta-D-glucosamine | cytosol | 3.2.1.52 | aaxa:NCTC10138_00181 or ttz:FHG85_11145 or cpf:CPF_1103 or fls:GLV81_17580 or acel:acsn021_26320 | -
Protein-N(pai)-phosphohistidine:sugar N(pai)-phosphotransferase | N-Acetyl-beta-D-glucosamine + Protein N-pros-phosphohistidine ⇌ N-Acetyl-D-glucosamine 6-phosphate + Protein histidine | cytosol | 2.7.1.69 | cpf:CPF_0071 or cpf:CPF_1070 | -
N-Acetyl-D-glucosamine-6-phosphate amidohydrolase | N-Acetyl-D-glucosamine 6-phosphate + H2O ⇌ D-Glucosamine phosphate + Acetate | cytosol | 3.5.1.25 | tex:Teth514_0184 or cpf:CPF_2434 or has:Halsa_0152 | -
Phosphoglucosamine Mutase | D-Glucosamine phosphate ⇌ D-Glucosamine1-phosphate | cytosol | 5.4.2.10 | cpe:CPE2329 | -
Glucosamine-1-Phosphate N-Acetyltransferase | Acetyl-CoA + D-Glucosamine1-phosphate → CoA + H+ + N-Acetyl-D-glucosamine1-phosphate | cytosol | 2.3.1.157 | cpe:CPE2490 or kbs:EPA93_43605 | -
Udp-N-Acetylglucosamine Diphosphorylase | N-Acetyl-D-glucosamine1-phosphate + UTP ⇌ PPi + UDP-N-acetylglucosamine | cytosol | 2.7.7.23 | cpe:CPE2490 or kbs:EPA93_43605 | -
Phosphoenolpyruvate:Udp-N-Acetyl-D-Glucosamine 1-Carboxyvinyl-Transferase | UDP-N-acetylglucosamine + Phosphoenolpyruvate → UDP-N-acetylglucosamine enolpyruvate + Phosphate | cytosol | 2.5.1.7 | cpe:CPE2606 or sox:TM7x_02965 or cpe:CPE2184 | -
UDP-N-acetylmuramate:NADP+ oxidoreductase | NADP + UDP-MurNAc ⇌ NADPH + H+ + UDP-N-acetylglucosamine enolpyruvate | cytosol | 1.1.1.158, 1.3.1.98 | cpe:CPE0353 | -
UDP-N-acetylmuramate:NADP+ oxidoreductase | UDP-MurNAc + NAD ⇌ NADH + H+ + UDP-N-acetylglucosamine enolpyruvate | cytosol | 1.1.1.158, 1.3.1.98 | cpe:CPE0353 | -
UDP-N-acetyl-D-glucosamine 2-epimerase | UDP-N-acetylglucosamine ⇌ UDP-N-acetyl-D-mannosamine | cytosol | 5.1.3.14 | cpe:CPE2196 | -
UDP-N-acetyl-D-glucosamine:NAD+ 6-oxidoreductase | H2O + 2 NAD + UDP-N-acetylglucosamine ⇌ UDP-N-acetyl-D-glucosaminouronate + 2 NADH + 3 H+ | cytosol | 1.1.1.136 | hsc:HVS_10085 | -
D-Glucosamine-6-Phosphate Aminohydrolase (Ketol Isomerizing) | H2O + D-Glucosamine phosphate ⇌ NH3 + 6-O-phosphonato-beta-D-fructofuranose | cytosol | 3.5.99.6 | cpf:CPF_2744 | -
Atp:D-Glucosamine 6-Phosphotransferase | GLUM + ATP ⇌ ADP + H+ + D-Glucosamine phosphate | cytosol | 2.7.1.1, 2.7.1.8 | palb:EJC50_28960 | -
N-Acetyl-D-glucosamine 6-phosphate 2-epimerase | N-Acetyl-D-glucosamine 6-phosphate ⇌ N-Acetylmannosamine 6-phosphate | cytosol | 5.1.3.9 | cpr:CPR_0174 | -
Protein-N(pai)-phosphohistidine:sugar N(pai)-phosphotransferase | N-Acetylmuramate + Protein N-pros-phosphohistidine ⇌ 2-acetamido-3-O-[(1R)-1-carboxylatoethyl]-2-deoxy-6-O-phosphonato-beta-D-glucopyranose + Protein histidine | cytosol | 2.7.1.69 | cpf:CPF_0070 | -

Subsystem: Amino sugar and nucleotide sugar metabolism